Gut microbiome atlas model msp_0168: D-Glutamine and D-glutamate metabolism
Organism: Firmicutes bacterium CAG:194 (metagenomic species pangenome msp_0168)
3 reactions.
The model file names no subsystems; reactions are grouped by the subsystem or pathway that their identifiers have in BiGG, VMH, KEGG or MetaCyc, so a group may be only a fragment of its pathway.

reaction | equation | compartment | EC | gene rule | PMID
L-Glutamate racemase | L-Glutamate ⇌ D-Glutamate | cytosol | 5.1.1.3 | - | -
UDP-N-acetylmuramoyl-L-alanine:D-glutamate ligase(ADP-forming) | ATP + D-Glutamate + UDP-N-acetylmuramoyl-L-alanine → ADP + Phosphate + H+ + UDP-N-acetylmuramoyl-L-alanyl-D-glutamate | cytosol | 6.3.2.9 | - | -
UDP-N-acetylmuramate:L-alanine ligase (ADP-forming) | ATP + L-Alanine + UDP-MurNAc → ADP + Phosphate + H+ + UDP-N-acetylmuramoyl-L-alanine | cytosol | 6.3.2.8 | - | -